Phenylalanine metabolism in Methylobacterium nodulans (strain ORS2060 / LMG 21967)
Subsystem of Path2Models BMID000000141570, a genome-scale metabolic model of Methylobacterium nodulans (strain ORS2060 / LMG 21967). It holds 27 reactions and 67 genes.
The model assigns no subsystems; reactions are grouped by the KEGG pathway of their KEGG reaction, so a group may be only a fragment of its pathway. Arrows are two-way because the pipeline did not curate directions.

1. L-phenylalanine carboxy-lyase (phenylethylamine-forming) (MNXR4257_i), EC 4.1.1.28, 4.1.1.53
   H(+) + L-phenylalanine ⇌ CO(2) + phenylethylamine  (intracellular)
   Genes: Mnod_1238

2. Phenylpyruvate:oxygen oxidoreductase (hydroxylating,decarboxylating) (MNXR4405_i), EC 1.13.11.27
   CO(2) + (2-hydroxyphenyl)acetate ⇌ keto-phenylpyruvate + dioxygen  (intracellular)
   Genes: Mnod_0122 or MetaCyc_GCZK_123_MONOMER

3. (2E)-3-(3-hydroxyphenyl)prop-2-enoate,NADH:oxygen oxidoreductase (2-hydroxylating) (MNXR156_i), EC 1.14.13.127
   H(+) + NADH(2-) + 3-coumarate + dioxygen ⇌ 2,3-dihydroxy-trans-cinnamate + H2O + NAD(+)  (intracellular)
   Genes: Mnod_1196

4. trans-cinnamate,NADH:oxygen oxidoreductase (2,3-hydroxylating) (MNXR1169_i), EC 1.14.12.19
   H(+) + NADH(2-) + dioxygen + (2E)-3-phenylprop-2-enoate ⇌ (2E)-3-(cis-5,6-dihydroxycyclohexa-1,3-dien-1-yl)prop-2-enoate + NAD(+)  (intracellular)
   Genes: Mnod_0328

5. 3-(3-hydroxyphenyl)propanoate,NADH:oxygen oxidoreductase (2-hydroxylating) (MNXR162_i), EC 1.14.13.127
   H2O + NAD(+) + 3-(2,3-dihydroxyphenyl)propanoate ⇌ H(+) + NADH(2-) + 3-(3-hydroxyphenyl)propanoate + dioxygen  (intracellular)
   Genes: Mnod_1196

6. 3-phenylpropanoate,NADH:oxygen oxidoreductase (2,3-hydroxylating) (MNXR4410_i), EC 1.14.12.19
   H(+) + NADH(2-) + 3-phenylpropionate + dioxygen ⇌ 3-(cis-5,6-dihydroxycyclohexa-1,3-dienyl)propanoate + NAD(+)  (intracellular)
   Genes: Mnod_0328

7. (S)-3-hydroxyacyl-CoA:NAD+ oxidoreductase (MNXR60328_i), EC 1.1.1.157, 1.1.1.35
   H(+) + NADH(2-) + 3-oxoadipyl-CoA(5-) ⇌ 3-hydroxyadipyl-CoA + NAD(+)  (intracellular)
   Genes: Mnod_0462 or Mnod_5261 or Mnod_5242 or MetaCyc_GCZK_3388_MONOMER

8. (3S)-3-hydroxyacyl-CoA hydro-lyase (MNXR60329_i), EC 4.2.1.17
   H2O + 2,3-didehydroadipoyl-CoA ⇌ 3-hydroxyadipyl-CoA  (intracellular)
   Genes: Mnod_0153 or Mnod_7569 or Mnod_5242

9. L-phenylalanine:NAD+ oxidoreductase (deaminating) (MNXR7121_i), EC 1.4.1.20, 1.4.1.9
   H2O + NAD(+) + L-phenylalanine ⇌ H(+) + NADH(2-) + NH4(+) + keto-phenylpyruvate  (intracellular)
   Genes: Mnod_0890 or Mnod_1959 or Mnod_5817 or Mnod_8484

10. acetaldehyde:NAD+ oxidoreductase (CoA-acetylating) (MNXR353_i), EC 1.2.1.10
   H(+) + NADH(2-) + acetyl-CoA(4-) ⇌ CoA + acetaldehyde + NAD(+)  (intracellular)
   Genes: MetaCyc_GCZK_7997_MONOMER or MetaCyc_GCZK_8082_MONOMER or MetaCyc_GCZK_247_MONOMER or MetaCyc_GCZK_754_MONOMER or MetaCyc_GCZK_1598_MONOMER or MetaCyc_GCZK_2934_MONOMER or MetaCyc_GCZK_3387_MONOMER or MetaCyc_GCZK_3997_MONOMER or MetaCyc_GCZK_4012_MONOMER or MetaCyc_GCZK_5557_MONOMER or MetaCyc_GCZK_6868_MONOMER or MetaCyc_GCZK_7646_MONOMER

11. Phenethylamine:oxygen oxidoreductase (deaminating) (MNXR4149_i), EC 1.4.3.21, 1.4.3.22, 1.4.3.4, 1.4.3.6
   H2O + dioxygen + phenylethylamine ⇌ NH4(+) + hydrogen peroxide + phenylacetaldehyde  (intracellular)
   Genes: Mnod_4579

12. D-phenylalanine:acceptor oxidoreductase (deaminating) (MNXR59246_i), EC 1.4.99.1
   H2O + D-phenylalanine zwitterion + an oxidized electron acceptor ⇌ NH4(+) + keto-phenylpyruvate + AH2  (intracellular)
   Genes: Mnod_1094 or Mnod_3651 or Mnod_3970 or Mnod_4261 or Mnod_6396

13. 2-phenylacetamide amidohydrolase (MNXR706_i), EC 3.5.1.4
   H(+) + H2O + 2-phenylacetamide ⇌ H(+) + NH4(+) + phenylacetate  (intracellular)
   Genes: Mnod_0497

14. L-Phenylalanine:oxygen oxidoreductase (deaminating) (MNXR10200_i), EC 1.4.3.2
   H2O + dioxygen + L-phenylalanine ⇌ NH4(+) + keto-phenylpyruvate + hydrogen peroxide  (intracellular)
   Genes: Mnod_0890 or Mnod_1959 or Mnod_5817 or Mnod_8484

15. L-Phenylalanine:2-oxoglutarate aminotransferase (MNXR32168_i), EC 2.6.1.1, 2.6.1.24, 2.6.1.42, 2.6.1.5, 2.6.1.57, 2.6.1.58, 2.6.1.60, 2.6.1.7, 2.6.1.9
   2-oxoglutarate + L-phenylalanine ⇌ keto-phenylpyruvate + L-glutamate  (intracellular)
   Genes: Mnod_5817 or Mnod_0890 or Mnod_1959 or Mnod_8484 or MetaCyc_GCZK_7631_MONOMER

16. D-Phenylalanine:2-oxoglutarate aminotransferase (MNXR14849_i), EC 2.6.1.21
   2-oxoglutarate + D-phenylalanine zwitterion ⇌ keto-phenylpyruvate + D-glutamate  (intracellular)
   Genes: Mnod_7579

17. L-phenylalanine:pyruvate aminotransferase (MNXR8072_i), EC 2.6.1.58
   pyruvate + L-phenylalanine ⇌ keto-phenylpyruvate + L-alanine zwitterion  (intracellular)
   Genes: Mnod_0890 or Mnod_1959 or Mnod_5817 or Mnod_8484

18. Phenylacetate:CoA ligase (MNXR4073_i), EC 6.2.1.-, 6.2.1.30
   diphosphate(3-) + AMP + phenylacetyl-CoA(4-) ⇌ CoA + ATP + phenylacetate  (intracellular)
   Genes: Mnod_0294 or Mnod_3367 or Mnod_4415 or Mnod_5526 or MetaCyc_GCZK_302_MONOMER or MetaCyc_GCZK_3395_MONOMER or MetaCyc_GCZK_5584_MONOMER

19. R09840 (MNXR19042_i), EC 3.1.2.-
   H2O + phenylacetyl-CoA(4-) ⇌ H(+) + CoA + phenylacetate  (intracellular)
   Genes: Mnod_3366 or Mnod_5525

20. L-Phenylalanine:oxygen 2-oxidoreductase (decarboxylating) (MNXR59176_i), EC 1.11.1.21, 1.11.1.7
   dioxygen + L-phenylalanine ⇌ CO(2) + 2-phenylacetamide  (intracellular)
   Genes: Mnod_8179

21. phenylacetyl-CoA:oxygen oxidoreductase (1,2-epoxidizing) (MNXR19040_i), EC 1.14.13.149
   H2O + 2-(1,2-epoxy-1,2-dihydrophenyl)acetyl-CoA + NADP(+) ⇌ H(+) + dioxygen + phenylacetyl-CoA(4-) + NADPH  (intracellular)
   Genes: Mnod_3352 or Mnod_3353 or Mnod_3354 or Mnod_3355 or Mnod_3356 or Mnod_7195 or Mnod_7196 or Mnod_7197 or Mnod_7198 or Mnod_7199 or MetaCyc_GCZK_3384_MONOMER or MetaCyc_GCZK_7282_MONOMER

22. N-Benzoylglycine amidohydrolase (MNXR3787_i), EC 3.5.1.32
   benzoate + glycine ⇌ N-benzoylglycine + H2O  (intracellular)
   Genes: Mnod_0245 or Mnod_2925 or MetaCyc_GCZK_253_MONOMER or MetaCyc_GCZK_2951_MONOMER

23. 2-(1,2-epoxy-1,2-dihydrophenyl)acetyl-CoA isomerase (MNXR19039_i), EC 5.3.3.18
   oxepin-CoA ⇌ 2-(1,2-epoxy-1,2-dihydrophenyl)acetyl-CoA  (intracellular)
   Genes: Mnod_3363 or Mnod_5524 or MetaCyc_GCZK_5582_MONOMER

24. 2-oxepin-2(3H)-ylideneacetyl-CoA hydrolyase (MNXR61239_i), EC 3.7.1.16
   H2O + oxepin-CoA ⇌ 3-oxo-5,6-dehydrosuberyl-CoA semialdehyde  (intracellular)
   Genes: Mnod_3359 or MetaCyc_GCZK_3387_MONOMER

25. 3-oxo-5,6-dehydrosuberyl-CoA semialdehyde:NADP+ oxidoreductase (MNXR61234_i), EC 1.17.1.7
   H2O + 3-oxo-5,6-dehydrosuberyl-CoA semialdehyde + NADP(+) ⇌ 2 H(+) + 3-oxo-5,6-dehydrosuberyl-CoA + NADPH  (intracellular)
   Genes: Mnod_3359 or MetaCyc_GCZK_3387_MONOMER

26. R09839 (MNXR61240_i)
   CoA + 3-oxo-5,6-dehydrosuberyl-CoA ⇌ acetyl-CoA(4-) + 2,3-didehydroadipoyl-CoA  (intracellular)
   Genes: Mnod_3363 or Mnod_5524

27. Succinyl-CoA:acetyl-CoA C-acyltransferase (MNXR209_i), EC 2.3.1.-, 2.3.1.16, 2.3.1.174
   CoA + 3-oxoadipyl-CoA(5-) ⇌ acetyl-CoA(4-) + succinyl-CoA(5-)  (intracellular)
   Genes: Mnod_2813

Genes: Mnod_0294, Mnod_3367, Mnod_4415, Mnod_5526, MetaCyc_GCZK_302_MONOMER, MetaCyc_GCZK_3395_MONOMER, MetaCyc_GCZK_5584_MONOMER, Mnod_1196, Mnod_1238, Mnod_4579, Mnod_0122, MetaCyc_GCZK_123_MONOMER, Mnod_5817, Mnod_0890, Mnod_1959, Mnod_8484, MetaCyc_GCZK_7631_MONOMER, Mnod_7579, Mnod_1094, Mnod_3651, Mnod_3970, Mnod_4261, Mnod_6396, Mnod_0497, Mnod_0328, Mnod_0245, Mnod_2925, MetaCyc_GCZK_253_MONOMER, MetaCyc_GCZK_2951_MONOMER, Mnod_8179, Mnod_3352, Mnod_3353, Mnod_3354, Mnod_3355, Mnod_3356, Mnod_7195, Mnod_7196, Mnod_7197, Mnod_7198, Mnod_7199, MetaCyc_GCZK_3384_MONOMER, MetaCyc_GCZK_7282_MONOMER, Mnod_3363, Mnod_5524, MetaCyc_GCZK_5582_MONOMER, Mnod_3359, MetaCyc_GCZK_3387_MONOMER, Mnod_0153, Mnod_7569, Mnod_5242, Mnod_0462, Mnod_5261, MetaCyc_GCZK_3388_MONOMER, Mnod_3366, Mnod_5525, Mnod_2813, MetaCyc_GCZK_7997_MONOMER, MetaCyc_GCZK_8082_MONOMER, MetaCyc_GCZK_247_MONOMER, MetaCyc_GCZK_754_MONOMER, MetaCyc_GCZK_1598_MONOMER, MetaCyc_GCZK_2934_MONOMER, MetaCyc_GCZK_3997_MONOMER, MetaCyc_GCZK_4012_MONOMER, MetaCyc_GCZK_5557_MONOMER, MetaCyc_GCZK_6868_MONOMER, MetaCyc_GCZK_7646_MONOMER